Purine synthesis in Afipia birgiae 34632
Subsystem of AGORA 1.03 Afipia birgiae 34632, a genome-scale metabolic model of Afipia birgiae 34632. It holds 11 reactions and 12 genes.

- N6-(1,2-Dicarboxyethyl)-AMP ⇌ AMP + Fumarate in the cytosol. adenylsuccinate lyase (EC 4.3.2.2), encoded by 1197906.5.peg.1195.
- (S)-2-[5-Amino-1-(5-phospho-D-ribosyl)imidazole-4-carboxamido]succinate ⇌ 5-Amino-1-(5-Phospho-D-ribosyl)imidazole-4-carboxamide + Fumarate in the cytosol. adenylosuccinate lyase (EC 4.3.2.2), encoded by 1197906.5.peg.1195.
- 10-Formyltetrahydrofolate + 5-Amino-1-(5-Phospho-D-ribosyl)imidazole-4-carboxamide ⇌ 5-Formamido-1-(5-phospho-D-ribosyl)imidazole-4-carboxamide + 5,6,7,8-Tetrahydrofolate in the cytosol. Phosphoribosylaminoimidazolecarboxamide Formyltransferase (EC 2.1.2.3), encoded by 1197906.5.peg.4155.
- H2O + IMP ⇌ 5-Formamido-1-(5-phospho-D-ribosyl)imidazole-4-carboxamide in the cytosol. IMP Cyclohydrolase (EC 2.1.2.3, 3.5.4.10), encoded by 1197906.5.peg.4155.
- L-glutamine + H2O + 5-Phospho-alpha-D-ribose 1-diphosphate → L-glutamate(1-) + Diphosphate + 5-Phospho-beta-D-ribosylamine in the cytosol. Glutamine Phosphoribosyldiphosphate Amidotransferase (EC 2.4.2.14), encoded by 1197906.5.peg.2343.
- ATP + Glycine + 5-Phospho-beta-D-ribosylamine → ADP + N1-(5-Phospho-D-ribosyl)glycinamide + H+ + phosphate in the cytosol. phosphoribosylglycinamide synthetase, encoded by 1197906.5.peg.308.
- 10-Formyltetrahydrofolate + N1-(5-Phospho-D-ribosyl)glycinamide → N2-Formyl-N1-(5-phospho-D-ribosyl)glycinamide + H+ + 5,6,7,8-Tetrahydrofolate in the cytosol. phosphoribosylglycinamide formyltransferase, irreversible, encoded by 1197906.5.peg.2290.
- ATP + N2-Formyl-N1-(5-phospho-D-ribosyl)glycinamide + L-glutamine + H2O → ADP + 2-(Formamido)-N1-(5-phospho-D-ribosyl)acetamidine + L-glutamate(1-) + H+ + phosphate in the cytosol. Phosphoribosylformylglycinamidine Synthase (EC 6.3.5.3), encoded by 1197906.5.peg.1174 or 1197906.5.peg.1175 or 1197906.5.peg.1177.
- ATP + 2-(Formamido)-N1-(5-phospho-D-ribosyl)acetamidine → ADP + 5-amino-1-(5-phospho-D-ribosyl)imidazole + 2 H+ + phosphate in the cytosol. phosphoribosylaminoimidazole synthase (EC 6.3.3.1), encoded by 1197906.5.peg.2289.
- 5-amino-1-(5-phospho-D-ribosyl)imidazole + ATP + Bicarbonate → 5-amino-1-(5-phospho-D-ribosyl)imidazole-4-carboxylate + ADP + H+ + phosphate in the cytosol. Phosphoribosylaminoimidazole carboxylase, encoded by 1197906.5.peg.379 or 1197906.5.peg.380.
- 5-amino-1-(5-phospho-D-ribosyl)imidazole-4-carboxylate + L-aspartate(1-) + ATP → (S)-2-[5-Amino-1-(5-phospho-D-ribosyl)imidazole-4-carboxamido]succinate + ADP + H+ + phosphate in the cytosol. phosphoribosylaminoimidazolesuccinocarboxamide synthase (EC 6.3.2.6), encoded by 1197906.5.peg.1173.